Sphingolipid metabolism in Bacillus cereus BGSC 6E1
Subsystem of AGORA2 Bacillus cereus BGSC 6E1, a genome-scale metabolic model of Bacillus cereus BGSC 6E1, version 2.01. It holds 3 reactions and 9 genes.

- beta-D-Galactosyl-1,4-beta-D-glucosylceramide + Water <=> D-Galactose + D-glucosyl-N-acylsphingosine in the cytosol. beta-D-Galactosyl-1,4-beta-D-glucosylceramide galactohydrolase, encoded by BCERE0004_RS28340 or BCERE0004_RS28820 or BCERE0004_RS28830.
- beta-D-Galactosyl-1,4-beta-D-glucosylceramide + Water <=> beta D-Galactose + D-glucosyl-N-acylsphingosine in the cytosol. beta-D-Galactosyl-1,4-beta-D-glucosylceramide galactohydrolase, encoded by BCERE0004_RS28830 or BCERE0004_RS28820 or BCERE0004_RS28340.
- Water + sphingomyelin betaine => choline phosphate(1-) + N-acylsphingosine + proton in the cytosol. Sphingomyelin Phosphodiesterase (EC 3.1.4.12), encoded by WP_001171054.1 or BCERE0004_RS11985 or BCERE0004_RS17805 or WP_001069263.1 or WP_000748663.1 or BCERE0004_RS20035.